One subsystem of filtered-Reactions.tbl (DriesClose/Validation-PaRMMoSaHN), a genome-scale metabolic model of an organism or community that the file does not name: 35 reactions and 11 genes.

1. 2-phospho-D-glycerate hydro-lyase (phosphoenolpyruvate-forming), EC 4.2.1.11
   2-Phospho-D-glycerate <=> H2O + Phosphoenolpyruvate  (cytosol)
   Genes: EABAIN_01580 or EABAIN_03285

2. ATP:pyruvate 2-O-phosphotransferase, EC 2.7.1.40
   H+ + ADP + Phosphoenolpyruvate => Pyruvate + ATP  (cytosol)
   Genes: EABAIN_07170

3. GTP:pyruvate 2-O-phosphotransferase, EC 2.7.1.40
   H+ + Phosphoenolpyruvate + GDP => Pyruvate + GTP  (cytosol)
   Genes: EABAIN_07170

4. CTP:pyruvate 2-O-phosphotransferase, EC 2.7.1.40
   H+ + Phosphoenolpyruvate + CDP => Pyruvate + CTP  (cytosol)
   Genes: EABAIN_07170

5. CTP:D-fructose-6-phosphate 1-phosphotransferase, EC 2.7.1.11
   CTP + D-fructose-6-phosphate => H+ + CDP + D-fructose-1,6-bisphosphate  (cytosol)
   Genes: EABAIN_07175

6. D-fructose-1,6-bisphosphate D-glyceraldehyde-3-phosphate-lyase (glycerone-phosphate-forming), EC 4.1.2.13, 4.1.2.7
   D-fructose-1,6-bisphosphate <=> Glycerone-phosphate + Glyceraldehyde3-phosphate  (cytosol)
   Genes: EABAIN_10665

7. D-glyceraldehyde-3-phosphate aldose-ketose-isomerase, EC 5.3.1.1
   Glyceraldehyde3-phosphate <=> Glycerone-phosphate  (cytosol)
   Genes: EABAIN_06045

8. Sedoheptulose 1,7-bisphosphate D-glyceraldehyde-3-phosphate-lyase, EC 4.1.2.13, 4.1.2.7
   Sedoheptulose 1,7-bisphosphate <=> Glycerone-phosphate + D-Erythrose4-phosphate  (cytosol)
   Genes: EABAIN_10665

9. D-Fructose 1-phosphate D-glyceraldehyde-3-phosphate-lyase, EC 4.1.2.13, 4.1.2.7
   D-fructose-1-phosphate <=> Glycerone-phosphate + D-Glyceraldehyde  (cytosol)
   Genes: EABAIN_10665

10. beta-D-fructose-1,6-bisphosphate D-glyceraldehyde-3-phosphate-lyase (glycerone-phosphate-forming), EC 4.1.2.13, 4.1.2.7
   1,6-di-O-phosphonato-beta-D-fructofuranose <=> Glycerone-phosphate + Glyceraldehyde3-phosphate  (cytosol)
   Genes: EABAIN_10665

11. D-Glyceraldehyde-3-phosphate:NAD+ oxidoreductase(phosphorylating), EC 1.2.1.12
   Phosphate + NAD + Glyceraldehyde3-phosphate <=> H+ + NADH + 1,3-Bisphospho-D-glycerate  (cytosol)
   Genes: EABAIN_02735 or EABAIN_12315

12. ATP:3-phospho-D-glycerate 1-phosphotransferase, EC 2.7.2.3
   ATP + 3-Phosphoglycerate <=> ADP + 1,3-Bisphospho-D-glycerate  (cytosol)
   Genes: EABAIN_01415

13. CTP:Sedoheptulose 7-phosphate 1-phosphotransferase, EC 2.7.1.11
   CTP + Sedoheptulose7-phosphate => H+ + CDP + Sedoheptulose 1,7-bisphosphate  (cytosol)
   Genes: EABAIN_07175

14. CTP:D-Tagatose 6-phosphate 1-phosphotransferase, EC 2.7.1.11
   CTP + D-Tagatose 6-phosphate => H+ + CDP + D-Tagatose 1,6-biphosphate  (cytosol)
   Genes: EABAIN_07175

15. CTP:D-fructose-6-phosphate 1-phosphotransferase, EC 2.7.1.11
   CTP + 6-O-phosphonato-beta-D-fructofuranose => H+ + CDP + 1,6-di-O-phosphonato-beta-D-fructofuranose  (cytosol)
   Genes: EABAIN_07175

16. UTP:pyruvate 2-O-phosphotransferase, EC 2.7.1.40
   H+ + UDP + Phosphoenolpyruvate => Pyruvate + UTP  (cytosol)
   Genes: EABAIN_07170

17. UTP:D-fructose-6-phosphate 1-phosphotransferase, EC 2.7.1.11
   UTP + D-fructose-6-phosphate => H+ + UDP + D-fructose-1,6-bisphosphate  (cytosol)
   Genes: EABAIN_07175

18. UTP:Sedoheptulose 7-phosphate 1-phosphotransferase, EC 2.7.1.11
   UTP + Sedoheptulose7-phosphate => H+ + UDP + Sedoheptulose 1,7-bisphosphate  (cytosol)
   Genes: EABAIN_07175

19. UTP:D-Tagatose 6-phosphate 1-phosphotransferase, EC 2.7.1.11
   UTP + D-Tagatose 6-phosphate => H+ + UDP + D-Tagatose 1,6-biphosphate  (cytosol)
   Genes: EABAIN_07175

20. UTP:D-fructose-6-phosphate 1-phosphotransferase, EC 2.7.1.11
   UTP + 6-O-phosphonato-beta-D-fructofuranose => H+ + UDP + 1,6-di-O-phosphonato-beta-D-fructofuranose  (cytosol)
   Genes: EABAIN_07175

21. ITP:pyruvate 2-O-phosphotransferase, EC 2.7.1.40
   H+ + Phosphoenolpyruvate + IDP => Pyruvate + ITP  (cytosol)
   Genes: EABAIN_07170

22. ITP:D-fructose-6-phosphate 1-phosphotransferase, EC 2.7.1.11
   ITP + D-fructose-6-phosphate => H+ + IDP + D-fructose-1,6-bisphosphate  (cytosol)
   Genes: EABAIN_07175

23. ITP:Sedoheptulose 7-phosphate 1-phosphotransferase, EC 2.7.1.11
   ITP + Sedoheptulose7-phosphate => H+ + IDP + Sedoheptulose 1,7-bisphosphate  (cytosol)
   Genes: EABAIN_07175

24. ITP:D-Tagatose 6-phosphate 1-phosphotransferase, EC 2.7.1.11
   ITP + D-Tagatose 6-phosphate => H+ + IDP + D-Tagatose 1,6-biphosphate  (cytosol)
   Genes: EABAIN_07175

25. ITP:D-fructose-6-phosphate 1-phosphotransferase, EC 2.7.1.11
   ITP + 6-O-phosphonato-beta-D-fructofuranose => H+ + IDP + 1,6-di-O-phosphonato-beta-D-fructofuranose  (cytosol)
   Genes: EABAIN_07175

26. dATP:pyruvate 2-O-phosphotransferase, EC 2.7.1.40
   H+ + Phosphoenolpyruvate + dADP => Pyruvate + dATP  (cytosol)
   Genes: EABAIN_07170

27. dGTP:pyruvate 2-O-phosphotransferase, EC 2.7.1.40
   H+ + Phosphoenolpyruvate + dGDP => Pyruvate + dGTP  (cytosol)
   Genes: EABAIN_07170

28. NTP:pyruvate O2-phosphotransferase, EC 2.7.1.40
   H+ + Phosphoenolpyruvate + NDP => Pyruvate + NTP  (cytosol)
   Genes: EABAIN_07170

29. ATP:D-fructose-6-phosphate 1-phosphotransferase, EC 2.7.1.11
   ATP + D-fructose-6-phosphate => H+ + ADP + D-fructose-1,6-bisphosphate  (cytosol)
   Genes: EABAIN_07175

30. diphosphate:D-fructose-6-phosphate 1-phosphotransferase, EC 2.7.1.90
   PPi + D-fructose-6-phosphate => Phosphate + H+ + D-fructose-1,6-bisphosphate  (cytosol)
   Genes: EABAIN_07175

31. ATP:Sedoheptulose 7-phosphate 1-phosphotransferase, EC 2.7.1.11
   ATP + Sedoheptulose7-phosphate => H+ + ADP + Sedoheptulose 1,7-bisphosphate  (cytosol)
   Genes: EABAIN_07175

32. ATP:D-tagatose-6-phosphate 1-phosphotransferase, EC 2.7.1.11
   ATP + D-Tagatose 6-phosphate => H+ + ADP + D-Tagatose 1,6-biphosphate  (cytosol)
   Genes: EABAIN_05465 or EABAIN_07175 or EABAIN_12520

33. 3-Phospho-D-erythronate hydro-lyase, EC 4.2.1.11
   3-Phospho-D-erythronate <=> H2O + Phosphoenol-4-deoxy-3-tetrulosonate  (cytosol)
   Genes: EABAIN_01580 or EABAIN_03285

34. diphosphate:beta-D-fructose-6-phosphate 1-phosphotransferase, EC 2.7.1.90
   PPi + 6-O-phosphonato-beta-D-fructofuranose => Phosphate + H+ + 1,6-di-O-phosphonato-beta-D-fructofuranose  (cytosol)
   Genes: EABAIN_07175

35. ATP:D-fructose-6-phosphate 1-phosphotransferase, EC 2.7.1.11
   ATP + 6-O-phosphonato-beta-D-fructofuranose => H+ + ADP + 1,6-di-O-phosphonato-beta-D-fructofuranose  (cytosol)
   Genes: EABAIN_07175

Genes: EABAIN_07170, EABAIN_01580, EABAIN_03285, EABAIN_07175, EABAIN_06045, EABAIN_02735, EABAIN_12315, EABAIN_10665, EABAIN_01415, EABAIN_05465, EABAIN_12520

Subsystem: glycolysis IV (plant cytosol)